One subsystem of AGORA2 Staphylococcus aureus M0792, a genome-scale metabolic model of Staphylococcus aureus M0792, version 2.01: 14 reactions and 13 genes.

1. 3,4-Dihydroxy-2-butanone-4-phosphate synthase, EC 4.1.99.12
   D-ribulose 5-phosphate(2-) → 3,4-dihydroxy-2-butanone 4-phosphate + Formate + proton  (cytosol)
   Genes: 1213726.3.1744_6.peg

2. riboflavin synthase, EC 2.5.1.9
   4-(1-D-Ribitylamino)-5-aminouracil + 3,4-dihydroxy-2-butanone 4-phosphate → 6,7-Dimethyl-8-(1-D-ribityl)lumazine + 2 Water + hydrogenphosphate  (cytosol)
   Genes: 1213726.3.1743_8.peg

3. riboflavin synthase, EC 2.5.1.9
   2 6,7-Dimethyl-8-(1-D-ribityl)lumazine → 4-(1-D-Ribitylamino)-5-aminouracil + Riboflavin  (cytosol)
   Genes: 1213726.3.1745_10.peg

4. Riboflavin Kinase, EC 2.7.1.26
   ATP + Riboflavin → ADP + FMN + proton  (cytosol)
   Genes: 1213726.3.1197_17_19.peg

5. FMN Adenylyltransferase, EC 2.7.7.2
   ATP + FMN + proton → Flavin adenine dinucleotide oxidized + Diphosphate  (cytosol)
   Genes: 1213726.3.1197_17_19.peg

6. FMN reductase, EC 1.5.1.29
   FMN + proton + Nicotinamide adenine dinucleotide - reduced → Reduced FMN + Nicotinamide adenine dinucleotide  (cytosol)
   Genes: B462_RS05580

7. diaminohydroxyphosphoribosylaminopryrimidine deaminase (25drapp), EC 3.5.4.26
   2,5-Diamino-6-(ribosylamino)-4-(3H)-pyrimidinone 5-phosphate + Water + proton → 5-Amino-6-(5-phosphoribosylamino)uracil + Ammonium  (cytosol)
   Genes: 1213726.3.1746_2_5.peg

8. 5-amino-6-(5-phosphoribosylamino)uracil reductase, EC 1.1.1.193
   5-Amino-6-(5-phosphoribosylamino)uracil + proton + Nicotinamide adenine dinucleotide phosphate - reduced → 5-Amino-6-(5-phosphoribitylamino)uracil + Nicotinamide adenine dinucleotide phosphate  (cytosol)
   Genes: 1213726.3.1746_2_5.peg

9. pyrimidine phosphatase, EC 3.1.3.-
   5-Amino-6-(5-phosphoribitylamino)uracil + Water → 4-(1-D-Ribitylamino)-5-aminouracil + hydrogenphosphate  (cytosol)
   Genes: 1213726.3.873.peg

10. Ferroxidase, EC 1.16.3.1
   4 Fe2+ + 4 proton + O2 → 4 Fe3+ + 2 Water  (cytosol)
   Genes: B462_RS14830

11. GTP cyclohydrolase II, EC 3.5.4.25
   GTP + 3 Water → 2,5-Diamino-6-hydroxy-4-(5-phosphoribosylamino)-pyrimidine + Formate + 2 proton + Diphosphate  (cytosol)
   Genes: 1213726.3.1744_6.peg

12. diaminohydroxyphosphoribosylaminopyrimidine deaminase, EC 3.5.4.26
   2,5-Diamino-6-hydroxy-4-(5-phosphoribosylamino)-pyrimidine + Water + proton → 5-Amino-6-(5-phosphoribosylamino)uracil + Ammonium  (cytosol)
   Genes: B462_RS12900 and B462_RS12900

13. GTP diphosphokinase, EC 2.7.6.5
   ATP + GTP → AMP + Guanosine 3-diphosphate 5-triphosphate + proton  (cytosol)
   Genes: B462_RS12255 or (B462_RS08770 or B462_RS16630)

14. 5-Nucleotidase (dTMP), EC 3.1.3.35, 3.1.3.5, 3.1.3.89
   Water + NMN → hydrogenphosphate + N-Ribosylnicotinamide  (cytosol)
   Genes: B462_RS17770

Subsystem: Vitamin B2 metabolism